Sphingolipid metabolism in Escherichia coli 90 0091
Subsystem of AGORA2 Escherichia coli 90 0091, a genome-scale metabolic model of Escherichia coli 90 0091, version 2.01. It holds 13 reactions and 8 genes.

1. N-Acetyl-D-galactosaminyl-(N-acetylneuraminyl)-D-galactosyl-D-glucosylceramide Hydrolase
   N-Acetyl-D-galactosaminyl-1,4-beta-N-acetylneuraminyl-2,3-alpha-D- galactosyl-1,4-beta-D-glucosylceramide + Water <-> N-acetylneuraminate + GA2  (cytosol)
   Genes: WP_000871478.1

2. (N-Acetylneuraminyl)-D-galactosyl-D-glucosylceramide hydrolase
   beta-D-Galactosyl-1,4-beta-D-glucosylceramide + N-acetylneuraminate <-> alpha-N-acetylneuraminosyl-(2->3)-beta-D-galactosyl-(1->4)-beta-D-glucosylceramide(1-) + Water  (cytosol)
   Genes: WP_000871478.1

3. beta-D-Galactosyl-1,4-beta-D-glucosylceramide galactohydrolase
   beta-D-Galactosyl-1,4-beta-D-glucosylceramide + Water <-> D-Galactose + D-glucosyl-N-acylsphingosine  (cytosol)
   Genes: WP_000177948.1 or BC08_RS03435

4. beta-D-Galactosyl-1,4-beta-D-glucosylceramide galactohydrolase
   beta-D-Galactosyl-1,4-beta-D-glucosylceramide + Water <-> beta D-Galactose + D-glucosyl-N-acylsphingosine  (cytosol)
   Genes: BC08_RS03435 or WP_000177948.1

5. Phosphatidate Phosphatase, EC 3.1.3.4
   ceramide 1-phosphate(2-) + Water -> N-acylsphingosine + hydrogenphosphate  (cytosol)
   Genes: WP_001302045.1

6. Sphingomyelin Synthase (Homo Sapiens)
   N-acylsphingosine + Phosphatidylcholine -> diglyceride + sphingomyelin betaine  (cytosol)
   Genes: WP_000461647.1

7. Sphingomyelin Phosphodiesterase, EC 3.1.4.12
   Water + sphingomyelin betaine -> choline phosphate(1-) + N-acylsphingosine + proton  (cytosol)
   Genes: BC08_RS00535

8. S-Adenosyl-L-Methionine:Phosphodimethylethanolamine N-Methyltransferase, EC 2.1.1.103
   Phosphodimethylethanolamine + S-Adenosyl-L-methionine <-> S-Adenosyl-L-homocysteine + choline phosphate(1-)  (cytosol)
   Genes: WP_000139116.1

9. S-Adenosyl-L-Methionine:Methylethanolamine Phosphate N-Methyltransferase, EC 2.1.1.103
   N-methylethanolaminium phosphate(1-) + S-Adenosyl-L-methionine <-> Phosphodimethylethanolamine + S-Adenosyl-L-homocysteine + 2 proton  (cytosol)
   Genes: WP_000139116.1

10. Phosphatidate Phosphatase, EC 3.1.3.4
   Water + sphingosine 1-phosphate(1-) -> hydrogenphosphate + sphingosine(1+)  (cytosol)
   Genes: WP_001302045.1

11. Sialidase, Cytosol (Neu2)
   N-acetylneuraminosyl-D-galactosyl-N-acetyl-D-galactosaminyl-(N-acetylneuraminosyl)-D-galactosyl-D-glucosylceramide dianion + Water -> N-acetylneuraminate + ganglioside GM1  (cytosol)
   Genes: WP_000871478.1

12. Serine C-Palmitoyltransferase, EC 2.3.1.50
   proton + Palmitoyl-CoA (n-C16:0CoA) + L-serine -> (2S)-1-hydroxy-3-oxooctadecan-2-aminium + Carbon dioxide + Coenzyme A  (cytosol)
   Genes: WP_000184851.1

13. 3-Sn-Phosphatidate Phosphohydrolase Sphingolipid Metabolism, EC 3.1.3.4
   Water + (2S,3R)-2-azaniumyl-3-hydroxyoctadecyl phosphate -> hydrogenphosphate + sphinganine(1+)  (cytosol)
   Genes: WP_001302045.1